A KEGG organism pathway
Organism: Pseudomonas sp. RU47 (Prokaryotes > Bacteria > other Gammaproteobacteria > Pseudomonas)
Projected from a reference pathway through KEGG orthologs, so not all of it need apply to this organism.
Only part of this genome's gene assignments is listed here.

Genes:
ffs (CCX46_09550): signal recognition particle 4.5S RNA [K01983]
secF (CCX46_24310): preprotein translocase subunit SecF [K03074]
lepB (CCX46_05090): signal peptidase I [K03100; EC 3.4.21.89]
tatA (CCX46_01920): sec-independent protein translocase protein TatA [K03116]
tatB (CCX46_01915): sec-independent protein translocase protein TatB [K03117]
tatC (CCX46_01910): sec-independent protein translocase protein TatC [K03118]

Name of this pathway: Protein export - Pseudomonas sp. RU47
KEGG pathway psru03060
Class: Genetic Information Processing > Folding, sorting and degradation
